One subsystem of SRR22360821_bin.11 (ParkinsonLab/Chicken_microbiome), a genome-scale metabolic model of an organism or community that the file does not name: 7 reactions and 1 gene.

- 2-Oxoglutarate + L-Aspartate <-> L-Glutamate + Oxaloacetate in the cytosol. L-Aspartate:2-oxoglutarate aminotransferase (EC 2.6.1.1), encoded by k141_93241_984_2141.
- 2-Oxoglutarate + L-Phenylalanine <-> L-Glutamate + Phenylpyruvate in the cytosol. L-Phenylalanine:2-oxoglutarate aminotransferase (EC 2.6.1.1, 2.6.1.57, 2.6.1.27), encoded by k141_93241_984_2141.
- 2-Oxoglutarate + L-Tyrosine <-> L-Glutamate + p-hydroxyphenylpyruvate in the cytosol. L-Tyrosine:2-oxoglutarate aminotransferase (EC 2.6.1.1), encoded by k141_93241_984_2141.
- 2-Oxoglutarate + L-Cysteine <-> L-Glutamate + Mercaptopyruvate in the cytosol. L-Cysteine:2-oxoglutarate aminotransferase (EC 2.6.1.1), encoded by k141_93241_984_2141.
- 2-Oxoglutarate + L-Cysteate <-> L-Glutamate + 3-Sulfopyruvate in the cytosol. L-Cysteate:2-oxoglutarate aminotransferase (EC 2.6.1.1), encoded by k141_93241_984_2141.
- 2-Oxoglutarate + 3-Sulfinoalanine <-> L-Glutamate + 3-Sulfinopyruvate in the cytosol. 3-Sulfino-L-alanine:2-oxoglutarate aminotransferase (EC 2.6.1.1), encoded by k141_93241_984_2141.
- 2-Oxoglutarate + (2S,4R)-2-amino-4-hydroxypentanedioate <-> L-Glutamate + (2R)-2-hydroxy-4-oxopentanedioate in the cytosol. L-erythro-4-Hydroxyglutamate:2-oxoglutarate aminotransferase (EC 2.6.1.1), encoded by k141_93241_984_2141.

Subsystem: sulfolactate degradation III